One subsystem of AGORA2 Enterococcus faecalis T5, a genome-scale metabolic model of Enterococcus faecalis T5, version 2.01: 4 reactions and 4 genes.

1. Acetoacetyl Coenzyme A:Acetate Coa-Transferase, EC 6.2.1.16
   Acetoacetate + ATP + CoA -> Acetoacetyl-CoA + AMP + Diphosphate  (cytosol)
   Genes: WMS_RS06000 and unknown gene
   Rhea 16120; KEGG R01357; MetaNetX MNXR95136

2. 2-Oxobutanoate formate lyase, EC 2.3.1.54
   2-Oxobutanoate + CoA -> Formate + Propanoyl-CoA  (cytosol)
   Genes: pflB
   MetaNetX MNXR3938

3. Phosphate acetyltransferase, EC 2.3.1.8
   phosphate + Propanoyl-CoA -> CoA + Propanoyl phosphate  (cytosol)
   Genes: pta
   MetaNetX MNXR4501

4. Propionate kinase, EC 2.7.2.1
   ADP + Propanoyl phosphate <-> ATP + Propionate  (cytosol)
   Genes: WMS_RS12785
   MetaNetX MNXR4375

Subsystem: Propanoate metabolism